# De Novo Triacylglycerol Biosynthesis TG(19:0/21:0/a-13:0) (SMP0033413, PW034315)

Organism: Homo sapiens
Category: Metabolic

## Summary
A triglyceride (TG, triacylglycerol, TAG, or triacylglyceride) is an ester derived from glycerol and three fatty acids. Triglycerides are the main constituents of body fat in humans and other animals, as well as vegetable fat. They are also present in the blood to enable the bidirectional transference of adipose fat and blood glucose from the liver, and are a major component of human skin oils. (Wikipedia) De novo biosynthesis of triglycerides is also known as the phosphatidic acid pathway, and it is mainly associated with the liver and adipose tissue. All membrane-localized enzymes are coloured dark green in the image. First, dihydroxyacetone phosphate (or glycerone phosphate) from glycolysis is used by the cytosolic enzyme glycerol-3-phosphate dehydrogenase [NAD(+)] to synthesize sn-glycerol 3-phosphate. Second, the mitochondrial outer membrane enzyme glycerol-3-phosphate acyltransferase esterifies an acyl-group to the sn-1 position of sn-glycerol 3-phosphate to form 1-acyl-sn-glycerol 3-phosphate (lysophosphatidic acid or LPA). The next three steps are localized to the endoplasmic reticulum membrane. The enzyme 1-acyl-sn-glycerol-3-phosphate acyltransferase converts LPA into phosphatidic acid (1,2-diacyl-sn-glycerol 3-phosphate) by esterifying an acyl-group to the sn-2 position of the glycerol backbone. Next, magnesium-dependent phosphatidate phosphatase catalyzes the conversion of phosphatidic acid into diacylglycerol. Last, the enzyme diacylglycerol O-acyltransferase synthesizes triacylglycerol from diacylglycerol and a fatty acyl-CoA.

## Reactions
1. NADH + Dihydroxyacetone phosphate + Hydrogen Ion => NAD + Glycerol 3-phosphate; catalyst: Glycerol-3-phosphate dehydrogenase [NAD(+)], cytoplasmic (GPD1)
2. Nonadecanoyl-CoA + Glycerol 3-phosphate => Coenzyme A + LPA(19:0/0:0); catalyst: Glycerol-3-phosphate acyltransferase 1, mitochondrial (GPAM)
3. Heneicosanoyl-CoA + LPA(19:0/0:0) => Coenzyme A + PA(19:0/21:0); catalyst: 1-acyl-sn-glycerol-3-phosphate acyltransferase alpha (AGPAT1)
4. Water + PA(19:0/21:0) => DG(19:0/21:0/0:0) + Phosphate; catalyst: Phosphatidate phosphatase LPIN1 (LPIN1)
5. Anteisotridecanoyl-CoA + DG(19:0/21:0/0:0) => Coenzyme A + TG(19:0/21:0/a-13:0); catalyst: Diacylglycerol O-acyltransferase 1 (DGAT1)

## Linked pathways
Glycolysis via Dihydroxyacetone phosphate

## Proteins
Glycerol-3-phosphate acyltransferase 1, mitochondrial (GPAM, Q9HCL2); Glycerol-3-phosphate dehydrogenase [NAD(+)], cytoplasmic (GPD1, P21695); 1-acyl-sn-glycerol-3-phosphate acyltransferase alpha (AGPAT1, Q99943); Diacylglycerol O-acyltransferase 1 (DGAT1, O75907); Phosphatidate phosphatase LPIN1 (LPIN1, Q14693)

## Metabolites
Anteisotridecanoyl-CoA; Coenzyme A; DG(19:0/21:0/0:0); Dihydroxyacetone phosphate; Glycerol 3-phosphate; Heneicosanoyl-CoA; Hydrogen Ion; LPA(19:0/0:0); NAD; NADH; Nonadecanoyl-CoA; PA(19:0/21:0); Phosphate; TG(19:0/21:0/a-13:0); Water

## References
PMID 18238778, PMID 21873652, PMID 16214399, PMID 8944226, PMID 24549054, PMID 7772607, PMID 14702039, PMID 17974005